Transport, Golgi Apparatus in Komagataella phaffii GS115
Subsystem of P. pastoris model iMT1026 v3 (Ampholyt/ppa-yli-comparison), a genome-scale metabolic model of Komagataella phaffii GS115. It holds 13 reactions and 2 genes.

1. m7masnB transport from endoplasmic reticulum to Golgi apparatus (M7MASNBterg)
   G10694 [endoplasmic Reticulum] <-> G10694 [Golgi Apparatus]

2. O-linked mannosyl transport, Golgi (OGLYCOStg)
   (Man)1 (Ser/Thr)1 [endoplasmic Reticulum] <-> (Man)1 (Ser/Thr)1 [Golgi Apparatus]

3. Chitin transport, Golgi (CHITINtg)
   Chitin (monomer) [Golgi Apparatus] <-> Chitin (monomer) [cytosol]

4. Mannan transport into Golgi (MANNANtg)
   Mannan [cytosol] <-> Mannan [Golgi Apparatus]

5. GDP intracellular transport (GDPtg)
   GDP [Golgi Apparatus] <-> GDP [cytosol]

6. GDP-mannose antiport (GDPMANNtg)
   GMP [Golgi Apparatus] + GDP-D-mannose [cytosol] -> GMP [cytosol] + GDP-D-mannose [Golgi Apparatus]
   Genes: PAS_chr3_0916

7. UDPgalactose transport (Golgi apparatus) (UDPGALt2g)
   UDPgalactose [cytosol] -> UDPgalactose [Golgi Apparatus]
   Genes: PAS_chr2-1_0692

8. Orthophosphate golgi transport (PIt2g)
   H+ [cytosol] + Phosphate [cytosol] <-> Phosphate [Golgi Apparatus] + H+ [Golgi Apparatus]

9. ADP-ATP golgi transport (ATPtg_H)
   ATP [cytosol] + ADP [Golgi Apparatus] + H+ [Golgi Apparatus] <-> H+ [cytosol] + ADP [cytosol] + ATP [Golgi Apparatus]

10. CO2 Golgi transport (CO2tg)
   CO2 [cytosol] <-> CO2 [Golgi Apparatus]

11. phosphatidylethanolamine Golgi transport, yeast-specific (PEtg_SC)
   phosphatidylethanolamine, yeast-specific [cytosol] <-> phosphatidylethanolamine, yeast-specific [Golgi Apparatus]

12. phosphatidylserine Golgi transport, yeast-specific (PStg_SC)
   phosphatidylserine, yeast-specific [cytosol] <-> phosphatidylserine, yeast-specific [Golgi Apparatus]

13. Water transport into golgi (H2Otg)
   H2O [cytosol] <-> H2O [Golgi Apparatus]

Genes: PAS_chr3_0916, PAS_chr2-1_0692